# Cardiolipin Biosynthesis CL(18:0/18:0/18:1(11Z)/20:4(5Z,8Z,11Z,14Z)) (SMP0084406, PW085424)

Organism: Caenorhabditis elegans
Category: Metabolic

## Description
Cardiolipin (CL) is an important component of the inner mitochondrial membrane where it constitutes about 20% of the total lipid composition. It is essential for the optimal function of numerous enzymes that are involved in mitochondrial energy metabolism (Wikipedia). Cardiolipin biosynthesis occurs mainly in the mitochondria, but there also exists an alternative synthesis route for CDP-diacylglycerol that takes place in the endoplasmic reticulum. This second route may supplement this pathway. All membrane-localized enzymes are coloured dark green in the image. First, dihydroxyacetone phosphate (or glycerone phosphate) from glycolysis is used by the cytosolic enzyme glycerol-3-phosphate dehydrogenase [NAD(+)] to synthesize sn-glycerol 3-phosphate. Second, the mitochondrial outer membrane enzyme glycerol-3-phosphate acyltransferase esterifies an acyl-group to the sn-1 position of sn-glycerol 3-phosphate to form 1-acyl-sn-glycerol 3-phosphate (lysophosphatidic acid or LPA). Third, the enzyme 1-acyl-sn-glycerol-3-phosphate acyltransferase converts LPA into phosphatidic acid (PA or 1,2-diacyl-sn-glycerol 3-phosphate) by esterifying an acyl-group to the sn-2 position of the glycerol backbone. PA is then transferred to the inner mitochondrial membrane to continue cardiolipin synthesis. Fourth, magnesium-dependent phosphatidate cytidylyltransferase catalyzes the conversion of PA into CDP-diacylglycerol. Fifth, CDP-diacylglycerol--glycerol-3-phosphate 3-phosphatidyltransferase synthesizes phosphatidylglycerophosphate (PGP). Sixth, phosphatidylglycerophosphatase and protein-tyrosine phosphatase dephosphorylates PGP to form phosphatidylglycerol (PG). Last, cardiolipin synthase catalyzes the synthesis of cardiolipin by transferring a phosphatidyl group from a second CDP-diacylglycerol to PG.

## Steps
1. NADH + Dihydroxyacetone phosphate + Hydrogen Ion => NAD + Glycerol 3-phosphate; enzyme: Glycerol-3-phosphate dehydrogenase [NAD(+)], cytoplasmic (gpdh-2)
2. Stearoyl-CoA + Glycerol 3-phosphate => Coenzyme A + LPA(18:0/0:0); enzyme: Probable glycerol-3-phosphate acyltransferase, mitochondrial (acl-6)
3. Stearoyl-CoA + LPA(18:0/0:0) => Coenzyme A + PA(18:0/18:0); enzyme: Putative 1-acyl-sn-glycerol-3-phosphate acyltransferase acl-1 (acl-1)
4. Transport: PA(18:0/18:0) [Mitochondrial Outer Membrane] => PA(18:0/18:0) [Mitochondrial Inner Membrane]
5. Cytidine triphosphate + PA(18:0/18:0) => Pyrophosphate + CDP-DG(18:0/18:0); enzyme: Phosphatidate cytidylyltransferase (cdgs-1); EC 2.7.7.41
6. CDP-DG(18:0/18:0) + Glycerol 3-phosphate => Cytidine monophosphate + PGP(18:0/18:0); enzyme: CDP-diacylglycerol--glycerol-3-phosphate 3-phosphatidyltransferase (pgs-1); EC 2.7.8.5
7. Water + PGP(18:0/18:0) => PG(18:0/18:0) + Phosphate; enzyme: Uncharacterized protein (F13D11.3)
8. PG(18:0/18:0) + CDP-DG(18:1(11Z)/20:4(5Z,8Z,11Z,14Z)) => Cytidine monophosphate + CL(18:0/18:0/18:1(11Z)/20:4(5Z,8Z,11Z,14Z)); enzyme: Probable cardiolipin synthase (CMP-forming) (crls-1)

## Linked pathways
Glycolysis via Dihydroxyacetone phosphate

## Proteins
Probable glycerol-3-phosphate dehydrogenase 2 (gpdh-2, P34517); Probable cardiolipin synthase (CMP-forming) (crls-1, O01916); Uncharacterized protein (F13D11.3, Q19388); CDP-diacylglycerol--glycerol-3-phosphate 3-phosphatidyltransferase (pgs-1, Q9BL79); Phosphatidate cytidylyltransferase (cdgs-1, P53439); Putative 1-acyl-sn-glycerol-3-phosphate acyltransferase acl-1 (acl-1, Q93841); Probable glycerol-3-phosphate acyltransferase, mitochondrial (acl-6, Q22949)

## Metabolites
CDP-DG(18:0/18:0); CDP-DG(18:1(11Z)/20:4(5Z,8Z,11Z,14Z)); CL(18:0/18:0/18:1(11Z)/20:4(5Z,8Z,11Z,14Z)); Coenzyme A; Cytidine monophosphate; Cytidine triphosphate; Dihydroxyacetone phosphate; Glycerol 3-phosphate; Hydrogen Ion; LPA(18:0/0:0); NAD; NADH; PA(18:0/18:0); PG(18:0/18:0); PGP(18:0/18:0); Phosphate; Pyrophosphate; Stearoyl-CoA; Water